Roseibacterium-elongatum (paromita98/RECONSTRUCTION-OF-GENOME-SCALE-METABOLIC-MODEL): L-arabinose degradation IV
Organism: Roseicyclus elongatus
3 reactions and 1 gene.

1. Glycolate:NADP+ oxidoreductase, EC 1.1.1.26
   NADP + Glycolate <=> H+ + Glyoxalate + NADPH  (cytosol)
   Genes: NZ_CP004372_1_366114_365131

2. Glycolate:NAD+ oxidoreductase, EC 1.1.1.26
   NAD + Glycolate => H+ + Glyoxalate + NADH  (cytosol)
   Genes: NZ_CP004372_1_366114_365131

3. D-Glycerate:NAD+ 2-oxidoreductase, EC 1.1.1.26
   NAD + Glycerate <=> H+ + NADH + Hydroxypyruvate  (cytosol)